Murein Biosynthesis in Lagierella massiliensis SIT14
Subsystem of EMBL GEMs Lagierella massiliensis SIT14, a genome-scale metabolic model of Lagierella massiliensis SIT14. It holds 3 reactions and 3 genes.
The model file names no subsystems; reactions are grouped by the subsystem or pathway that their identifiers have in BiGG, VMH, KEGG or MetaCyc, so a group may be only a fragment of its pathway.

reaction | equation | compartment | EC | gene rule | PMID
Murein polymerizing transglycosylase | 2 Undecaprenyl-diphospho-N-acetylmuramoyl-(N-acetylglucosamine)-L-ala-D-glu-meso-2,6-diaminopimeloyl-D-ala-D-ala [cytosol] => 2 H+ [cytosol] + 2 Undecaprenyl diphosphate [cytosol] + Two linked disacharide pentapeptide murein units (uncrosslinked, middle of chain) [periplasm] | several | - | WP_055079308.1 or WP_077064942.1 | -
Murein crosslinking transpeptidase 1A:(A2pm->D-ala) (periplasm) | Two linked disacharide pentapeptide murein units (uncrosslinked, middle of chain) => D-Alanine + Two disacharide linked murein units, pentapeptide crosslinked tetrapeptide (A2pm->D-ala) (middle of chain) | periplasm | - | WP_055078274.1 or WP_077064942.1 | -
Murein L,D-carboxypeptidase (murein5px4p) (periplasm) | H2O + Two disacharide linked murein units, pentapeptide crosslinked tetrapeptide (A2pm->D-ala) (middle of chain) => D-Alanyl-D-alanine + Two disacharide linked murein units, tripeptide crosslinked tetrapeptide (A2pm->D-ala) (middle of chain) | periplasm | 3.4.17.13 | - | -

Genes: WP_055078274.1, WP_077064942.1, WP_055079308.1